Organism: Saccharomyces cerevisiae
Category: Metabolic

Description
The biosynthesis of cardiolipin (CL) begins in the endoplasmic reticulum. Glycerone phosphate interacts with an NADPH resulting in the release of NADP and glycerol 3-phosphate. Glycerol 3-phosphate reacts with glycerol-3-phosphate O-acyltransferase resulting in the release of 1-acyl-sn-glycerol 3-phosphate (lysophosphatidic acid or LysoPA). The resulting compound reacts with an acyl-CoA via lysophosphatidate acyltransferase, resulting in the release of a phosphatidic acid (PA or 1,2-diacyl-sn-glycerol 3-phosphate). Phosphatidic acid is transported to the mitochondrial outer membrane. Once in, it gets transported into the mitochondrial inner membrane. The phosphatidic acid reacts with cytidine triphosphate through a phosphatidate cytidyltransferase resulting in the release of a CDP-diacylglycerol (CDP-DG). The resulting compound reacts with a glycerol 3-phosphate through a CDP-diacylglycerol-glycerol-3-phosphate 3-phosphatidyltransferase resulting in the release of cytidine monophosphate and phosphatidylglycerophosphate (PGP). PGP reacts with phosphatidylglycerophosphatase GEP4 resulting in the release of phosphatidylglycerol (PG). PG reacts with a CDP-DG through a cardiolipin synthase resulting in the release of CL and cytidine monophosphate. Cardiolipin remodelling begins with the removal of an acyl chain to form 1-monolysocardiolipin (1-MLCL) via the lipase Cld1p. This is followed by the enzyme Taz1p transferring an acyl chain from a phospholipid (e.g. phosphatidylcholine) to reform cardiolipin.

Proteins
Glycerol-3-phosphate O-acyltransferase 2 (GPT2, P36148); Glycerol-3-phosphate O-acyltransferase 1 (SCT1, P32784); acyl-CoA:lyso-phospholipid acyltransferase (ALE1, Q08548); Probable 1-acyl-sn-glycerol-3-phosphate acyltransferase (SLC1, P33333); Lipase 4 (TGL4, P36165); Lysophosphatidic acid:oleoyl-CoA acyltransferase 1 (LOA1, Q06508); Lipase 5 (TGL5, Q12043); CDP-diacylglycerol--glycerol-3-phosphate 3-phosphatidyltransferase (PGS1, P25578); Phosphatidate cytidylyltransferase, mitochondrial (TAM41, P53230); Phosphatidylglycerophosphatase GEP4, mitochondrial (GEP4, P38812); Protein UPS1, mitochondrial (UPS1, Q05776); Mitochondrial distribution and morphology protein 34 (MDM34, P53083); Phosphatidate cytidylyltransferase (CDS1, P38221); Mitochondrial distribution and morphology protein 35 (MDM35, O60200); Maintenance of mitochondrial morphology protein 1 (MMM1, P41800); Mitochondrial distribution and morphology protein 10 (MDM10, P18409); Mitochondrial distribution and morphology protein 12 (MDM12, Q92328); Cardiolipin synthase (CMP-forming) (CRD1, Q07560); lipase Cldp1 (CENPK1137D_3078, N1P9W4); transacylase Taz1p (CENPK1137D_1833, N1NWI7)

Metabolites
(2E)-Hexadecenoyl-CoA; 1-MLCL(0:0/16:0/16:0/16:0); 1-palmitoylglycerol 3-phosphate; 2-MLCL(16:0/16:0/16:0/0:0); CDP-DG(12:0/16:1(9Z)); CDP-DG(16:0/16:0); CL(12:0/16:1(9Z)/22:0/22:1(11Z)); Coenzyme A; Cytidine monophosphate; Cytidine triphosphate; Glycerol 3-phosphate; Glycerone phosphate; Hydrogen Ion; NADP; NADPH; PA(12:0/16:1(9Z)); PG(16:0/16:0); PGP(16:0/16:0); Palmityl-CoA; Phosphate; Pyrophosphate; Water

Steps
1. Hydrogen Ion + Glycerone phosphate + NADPH => NADP + Glycerol 3-phosphate
2. (2E)-Hexadecenoyl-CoA + Glycerol 3-phosphate => Coenzyme A + 1-palmitoylglycerol 3-phosphate; enzyme: Glycerol-3-phosphate O-acyltransferase (GPT2, SCT1)
3. Palmityl-CoA + 1-palmitoylglycerol 3-phosphate => Coenzyme A + PA(12:0/16:1(9Z)); enzyme: oleoyl-CoA: lysophosphatidate acyltransferase (LOA1, ALE1, TGL4, SLC1, TGL5)
4. Transport: PA(12:0/16:1(9Z)) [Endoplasmic Reticulum] => PA(12:0/16:1(9Z)) [Mitochondrial Outer Membrane]; transporter: ERMES COMPLEX (MMM1, MDM12, MDM10, MDM34)
5. Transport: PA(12:0/16:1(9Z)) [Mitochondrial Outer Membrane] => PA(12:0/16:1(9Z)) [Inner Membrane]; transporter: Ups1/Mdm35p heterodimer (UPS1, MDM35)
6. PA(12:0/16:1(9Z)) + Cytidine triphosphate + Hydrogen Ion => CDP-DG(12:0/16:1(9Z)) + Pyrophosphate; enzyme: Phosphatidate cytidylyltransferase (CDS1, TAM41); EC 2.7.7.41
7. CDP-DG(12:0/16:1(9Z)) + Glycerol 3-phosphate => Cytidine monophosphate + PGP(16:0/16:0) + Hydrogen Ion; enzyme: CDP-diacylglycerol--glycerol-3-phosphate 3-phosphatidyltransferase (PGS1); EC 2.7.8.5
8. Water + PGP(16:0/16:0) => PG(16:0/16:0) + Phosphate; enzyme: Phosphatidylglycerophosphatase GEP4, mitochondrial (GEP4); EC 3.1.3.27
9. PG(16:0/16:0) + CDP-DG(16:0/16:0) => Cytidine monophosphate + Hydrogen Ion + CL(12:0/16:1(9Z)/22:0/22:1(11Z)); enzyme: Cardiolipin synthase (CMP-forming) (CRD1); EC 2.7.8.41
10. CL(12:0/16:1(9Z)/22:0/22:1(11Z)) => CL(12:0/16:1(9Z)/22:0/22:1(11Z)) (the change is not specified)
11. CL(12:0/16:1(9Z)/22:0/22:1(11Z)) => 1-MLCL(0:0/16:0/16:0/16:0); enzyme: lipase Cldp1 (CENPK1137D_3078)
12. 1-MLCL(0:0/16:0/16:0/16:0) => 2-MLCL(16:0/16:0/16:0/0:0)
13. 2-MLCL(16:0/16:0/16:0/0:0) => 2-MLCL(16:0/16:0/16:0/0:0) (the change is not specified)
14. 2-MLCL(16:0/16:0/16:0/0:0) => CL(12:0/16:1(9Z)/22:0/22:1(11Z)); enzyme: transacylase Taz1p (CENPK1137D_1833)

Pathway: Cardiolipin Biosynthesis CL(12:0/16:1(9Z)/22:0/22:1(11Z)) (SMP0006714, PW007512)